Pathway: Biosynthesis of nucleotide sugars - Leptospira cinconiae
KEGG pathway lcin01250
Organism: Leptospira cinconiae (Prokaryotes > Bacteria > Spirochaetota > Leptospira)
Projected from a reference pathway through KEGG orthologs, so not all of it need apply to this organism.
Only part of this genome's gene assignments is listed here.
Class: Pathway map

[ADP-LDmanHep biosynthesis, sedoheptulose-7P => ADP-LDmanHep (module M00064, partly present)]
1. Sedoheptulose 7-phosphate <=> D-glycero-beta-D-manno-Heptose 7-phosphate (R05645, EC 5.3.1.28). Catalysed by D-sedoheptulose 7-phosphate isomerase: gmhA (AB3N61_07980).
2. D-glycero-beta-D-manno-Heptose 7-phosphate => D-glycero-beta-D-manno-Heptose 1,7-bisphosphate. ATP + D-glycero-beta-D-manno-Heptose 7-phosphate <=> ADP + D-glycero-beta-D-manno-Heptose 1,7-bisphosphate (R05646, EC 2.7.1.167). Catalysed by D-glycero-beta-D-manno-heptose-7-phosphate kinase: rfaE1 (AB3N61_08775).
3. D-glycero-beta-D-manno-Heptose 1,7-bisphosphate => D-glycero-beta-D-manno-Heptose 1-phosphate. Reaction R05647.
4. D-glycero-beta-D-manno-Heptose 1-phosphate => ADP-D-glycero-beta-D-manno-heptose. ATP + D-glycero-beta-D-manno-Heptose 1-phosphate <=> Diphosphate + ADP-D-glycero-beta-D-manno-heptose (R05644, EC 2.7.7.70). Catalysed by D-glycero-beta-D-manno-heptose 1-phosphate adenylyltransferase: rfaE2 (AB3N61_08780).
5. ADP-D-glycero-beta-D-manno-heptose <=> ADP-L-glycero-beta-D-manno-heptose (R05176, EC 5.1.3.20). Catalysed by ADP-L-glycero-D-manno-heptose 6-epimerase: rfaD (AB3N61_09700).

[UDP-MurNAc biosynthesis, Fru-6P => UDP-MurNAc (module M00995, partly present)]
1. D-Fructose 6-phosphate => D-Glucosamine 6-phosphate. L-Glutamine + D-Fructose 6-phosphate <=> L-Glutamate + D-Glucosamine 6-phosphate (R00768, EC 2.6.1.16). Catalysed by glutamine---fructose-6-phosphate transaminase (isomerizing): glmS (AB3N61_14835).
2. D-Glucosamine 6-phosphate => alpha-D-Glucosamine 1-phosphate. Reaction R02060.
3. alpha-D-Glucosamine 1-phosphate => N-Acetyl-alpha-D-glucosamine 1-phosphate. Reaction R05332.
4. N-Acetyl-alpha-D-glucosamine 1-phosphate => UDP-N-acetyl-alpha-D-glucosamine. Reaction R00416.
5. UDP-N-acetyl-alpha-D-glucosamine => UDP-N-acetyl-3-(1-carboxyvinyl)-D-glucosamine. Phosphoenolpyruvate + UDP-N-acetyl-alpha-D-glucosamine <=> UDP-N-acetyl-3-(1-carboxyvinyl)-D-glucosamine + Orthophosphate (R00660, EC 2.5.1.7). Catalysed by UDP-N-acetylglucosamine 1-carboxyvinyltransferase: murA (AB3N61_01235).
6. UDP-N-acetyl-3-(1-carboxyvinyl)-D-glucosamine => UDP-N-acetylmuramate. UDP-N-acetylmuramate + NAD+ <=> UDP-N-acetyl-3-(1-carboxyvinyl)-D-glucosamine + NADH + H+ (R03191, EC 1.3.1.98). Catalysed by UDP-N-acetylmuramate dehydrogenase: murB (AB3N61_01740). Alternatively: UDP-N-acetylmuramate + NADP+ <=> UDP-N-acetyl-3-(1-carboxyvinyl)-D-glucosamine + NADPH + H+ (R03192, EC 1.3.1.98). Catalysed by UDP-N-acetylmuramate dehydrogenase: murB.

[CMP-KDO biosynthesis, ribulose-5P => CMP-KDO (module M00063, partly present)]
1. D-Ribulose 5-phosphate => D-Arabinose 5-phosphate. Reaction R01530.
2. D-Arabinose 5-phosphate => 3-Deoxy-D-manno-octulosonate 8-phosphate. 3-Deoxy-D-manno-octulosonate 8-phosphate + Orthophosphate <=> Phosphoenolpyruvate + D-Arabinose 5-phosphate + H2O (R03254, EC 2.5.1.55). Catalysed by 2-dehydro-3-deoxyphosphooctonate aldolase (KDO 8-P synthase): kdsA (AB3N61_08790).
3. 3-Deoxy-D-manno-octulosonate 8-phosphate => 3-Deoxy-D-manno-octulosonate. Reaction R03350.
4. 3-Deoxy-D-manno-octulosonate => CMP-3-deoxy-D-manno-octulosonate. CTP + 3-Deoxy-D-manno-octulosonate <=> Diphosphate + CMP-3-deoxy-D-manno-octulosonate (R03351, EC 2.7.7.38). Catalysed by 3-deoxy-manno-octulosonate cytidylyltransferase (CMP-KDO synthetase): kdsB (AB3N61_02370).

[Further reactions]
- D-Mannose 6-phosphate <=> D-Mannose 1-phosphate (R01818, EC 5.4.2.8). Catalysed by phosphomannomutase: glmM (AB3N61_14840).
- GDP-mannose => GDP-4-dehydro-6-deoxy-D-mannose. GDP-mannose <=> GDP-4-dehydro-6-deoxy-D-mannose + H2O (R00888, EC 4.2.1.47). Catalysed by GDPmannose 4,6-dehydratase: gmd (AB3N61_15535).
- Sedoheptulose 7-phosphate <=> D-glycero-alpha-D-manno-Heptose 7-phosphate (R09769, EC 5.3.1.28). Catalysed by D-sedoheptulose 7-phosphate isomerase: gmhA.
- alpha-D-Galactose => alpha-D-Galactose 1-phosphate. ATP + alpha-D-Galactose <=> ADP + alpha-D-Galactose 1-phosphate (R01092, EC 2.7.1.6). Catalysed by galactokinase: galK (AB3N61_14390).
- UDP-glucose <=> UDP-alpha-D-galactose (R00291, EC 5.1.3.2). Catalysed by UDP-glucose 4-epimerase: galE (AB3N61_08535).

[Modules complete in this genome]
- GDP-Man biosynthesis, Fru-6P => GDP-Man (M01000)
- GDP-D-Rha biosynthesis, GDP-Man => GDP-D-Rha (M01018)
